# Pathogenic Escherichia coli infection - Rahnella aceris ZF458
KEGG pathway race05130
Organism: Rahnella aceris ZF458 (Prokaryotes > Bacteria > Enterobacteria > Rahnella)
The steps and any description are KEGG's general ones. This genome's genes are matched to them by orthology.
Class: Human Diseases > Infectious disease: bacterial

Genes:
  gap (JHW33_05855): type I glyceraldehyde-3-phosphate dehydrogenase [K00134; EC 1.2.1.12]
  gapA (JHW33_06580): glyceraldehyde-3-phosphate dehydrogenase [K00134; EC 1.2.1.12]
